Ubiquinone and other terpenoid-quinone biosynthesis in Saccharomyces cerevisiae S288C
Subsystem of The Consensus Genome-Scale Metabolic Model of Yeast (sys-bio/temp-biomodels), a genome-scale metabolic model of Saccharomyces cerevisiae S288C. It holds 13 reactions and 17 genes.
The model file names no subsystems; reactions are grouped by the subsystem or pathway that their identifiers have in BiGG, VMH, KEGG or MetaCyc, so a group may be only a fragment of its pathway.

1. 3-hexaprenyl-4,5-dihydroxybenzoate hydroxylase
   3-hexaprenyl-4-hydroxybenzoic acid + 0.5 oxygen → 3-hexaprenyl-4,5-dihydroxybenzoic acid  (cytoplasm)
   Genes: YAH1 or ARH1

2. 4-hydroxybenzoate formation
   4-hydroxybenzoyl-CoA + H2O → 4-hydroxybenzoate + CoA + H+  (mitochondrion)

3. hydroxybenzoate octaprenyltransferase, EC 2.5.1.39
   4-hydroxybenzoate + hexaprenyl diphosphate → 3-hexaprenyl-4-hydroxybenzoic acid + diphosphate  (mitochondrion)
   Genes: COQ2

4. S-adenosyl-L-methionine:3-hexaprenyl-4,5-dihydroxylate O-methyltransferase, EC 1.14.13.-, 2.1.1.114, 2.1.1.201, 2.1.1.64, 2.7.-.-
   3-hexaprenyl-4,5-dihydroxybenzoic acid + S-adenosyl-L-methionine → 3-hexaprenyl-4-hydroxy-5-methoxybenzoic acid + H+ + S-adenosyl-L-homocysteine  (mitochondrion)
   Genes: COQ4 and COQ6 and COQ9 and COQ5 and COQ3 and IAH1

5. 3-hexaprenyl-4-hydroxy-5-methoxybenzoate decarboxylase
   3-hexaprenyl-4-hydroxy-5-methoxybenzoic acid + H+ → 2-hexaprenyl-6-methoxyphenol + CO2  (mitochondrion)
   Genes: PAD1 and FDC1

6. 2-hexaprenyl-6-methoxyphenol monooxygenase, EC 1.14.13.-, 2.1.1.114, 2.1.1.201, 2.1.1.64, 2.7.-.-
   2-hexaprenyl-6-methoxyphenol + oxygen → 2-hexaprenyl-6-methoxy-1,4-benzoquinone + H2O  (mitochondrion)
   Genes: COQ4 and COQ6 and COQ9 and COQ5 and COQ3 and CAT5

7. 2-hexaprenyl-6-methoxy-1,4-benzoquinone methyltransferase, EC 1.14.13.-, 2.1.1.114, 2.1.1.201, 2.1.1.64, 2.7.-.-
   2-hexaprenyl-6-methoxy-1,4-benzoquinone + S-adenosyl-L-methionine → 2-hexaprenyl-6-methoxy-3-methyl-1,4-benzoquinone + H+ + S-adenosyl-L-homocysteine  (mitochondrion)
   Genes: COQ4 and COQ6 and COQ9 and COQ5 and COQ3 and CAT5

8. tyrosine transaminase, EC 2.6.1.39, 2.6.1.57
   3-(4-hydroxyphenyl)pyruvate + L-glutamate ⇌ 2-oxoglutarate + L-tyrosine  (cytoplasm)
   Genes: ARO8

9. tyrosine transaminase, EC 2.6.1.57, 2.6.1.7
   3-(4-hydroxyphenyl)pyruvate + L-alanine ⇌ L-tyrosine + pyruvate  (cytoplasm)
   Genes: ARO9

10. tyrosine transaminase, EC 2.6.1.1
   3-(4-hydroxyphenyl)pyruvate + L-glutamate → 2-oxoglutarate + L-tyrosine  (peroxisome)
   Genes: AAT2

11. chorismate pyruvate lyase
   chorismate → 4-hydroxybenzoate + pyruvate  (cytoplasm)

12. CAAX farnesyltransferase, EC 2.5.1.58
   4-hydroxybenzoate + nonaprenyl diphosphate → diphosphate + nonaprenyl 4-hydroxybenzoate  (cytoplasm)
   Genes: RAM1 and RAM2
   Note: NOTES: model.S(601,221) curated (PR #222) | rxnDirection curated (PR #227)

13. 4-Hydroxyphenylpyruvate:oxygen oxidoreductase (hydroxylating,decarboxylating), EC 1.13.11.27
   3-(4-hydroxyphenyl)pyruvate + oxygen → CO2 + homogentisate  (cytoplasm)
   Note: NOTES: added after the Biolog update (PR #149); rhea:16189;L-tyrosine_N Source

Genes: COQ4, COQ6, COQ9, COQ5, COQ3, CAT5, YAH1, ARH1, PAD1, FDC1, RAM1, RAM2, COQ2, IAH1, ARO8, AAT2, ARO9